Cysteine and methionine metabolism - Corynebacterium glutamicum R
KEGG pathway cgt00270
Organism: Corynebacterium glutamicum R (Prokaryotes > Bacteria > Actinomycetota > Corynebacterium)
The steps and any description are KEGG's general ones. This genome's genes are matched to them by orthology.
Class: Metabolism > Amino acid metabolism

Cysteine and methionine are sulfur-containing amino acids. Cysteine is synthesized from serine through different pathways in different organism groups. In bacteria and plants, cysteine is converted from serine (via acetylserine) by transfer of hydrogen sulfide. In animals, methionine-derived homocysteine is used as sulfur source and its condensation product with serine (cystathionine) is converted to cysteine. Cysteine is metabolized to pyruvate in multiple routes. Methionine is an essential amino acid, which animals cannot synthesize. In bacteria and plants, methionine is synthesized from aspartate. S-Adenosylmethionine (SAM), synthesized from methionine and ATP, is a methyl group donor in many important transfer reactions including DNA methylation for regulation of gene expression. SAM may also be used to regenerate methionine in the methionine salvage pathway.

Methionine biosynthesis, aspartate => homoserine => methionine (module M00017, complete in this genome):
1. L-Aspartate => 4-Phospho-L-aspartate. ATP + L-Aspartate <=> ADP + 4-Phospho-L-aspartate (R00480, EC 2.7.2.4). Catalysed by aspartate kinase: cgR_0328.
2. 4-Phospho-L-aspartate => L-Aspartate 4-semialdehyde. L-Aspartate 4-semialdehyde + Orthophosphate + NADP+ <=> 4-Phospho-L-aspartate + NADPH + H+ (R02291, EC 1.2.1.11). Catalysed by aspartate-semialdehyde dehydrogenase: cgR_0329.
3. L-Aspartate 4-semialdehyde <=> L-Homoserine. L-Homoserine + NAD+ <=> L-Aspartate 4-semialdehyde + NADH + H+ (R01773, EC 1.1.1.3). Catalysed by homoserine dehydrogenase: cgR_1262. Alternatively: L-Homoserine + NADP+ <=> L-Aspartate 4-semialdehyde + NADPH + H+ (R01775, EC 1.1.1.3). Catalysed by homoserine dehydrogenase: cgR_1262.
4. L-Homoserine <=> O-Succinyl-L-homoserine. Succinyl-CoA + L-Homoserine <=> CoA + O-Succinyl-L-homoserine (R01777, EC 2.3.1.46). Catalysed by homoserine O-acetyltransferase/O-succinyltransferase: cgR_0774, cgR_0954.
5. O-Succinyl-L-homoserine => L-Cystathionine. O-Succinyl-L-homoserine + L-Cysteine <=> L-Cystathionine + Succinate (R03260, EC 2.5.1.48). Catalysed by cystathionine gamma-synthase: cgR_2348.
6. From the product of step 3: L-Homoserine => O-Phospho-L-homoserine. ATP + L-Homoserine <=> ADP + O-Phospho-L-homoserine (R01771, EC 2.7.1.39). Catalysed by homoserine kinase: cgR_1263.
7. O-Phospho-L-homoserine => L-Cystathionine. Reaction R13363. No gene is listed for this step.
8. L-Cystathionine => L-Homocysteine. L-Cystathionine + H2O <=> L-Homocysteine + Ammonia + Pyruvate (R01286, EC 4.4.1.13). Catalysed by cysteine-S-conjugate beta-lyase: cgR_2181, cgR_2801.
9. L-Homocysteine => L-Methionine. 5-Methyltetrahydrofolate + L-Homocysteine <=> Tetrahydrofolate + L-Methionine (R00946, EC 2.1.1.13). Catalysed by 5-methyltetrahydrofolate--homocysteine methyltransferase: cgR_1567. Alternatively: 5-Methyltetrahydropteroyltri-L-glutamate + L-Homocysteine <=> Tetrahydropteroyltri-L-glutamate + L-Methionine (R04405, EC 2.1.1.14). Catalysed by 5-methyltetrahydropteroyltriglutamate--homocysteine methyltransferase: cgR_1223, cgR_2012.

Cysteine biosynthesis, serine => cysteine (module M00021, complete in this genome):
1. L-Serine <=> O-Acetyl-L-serine. L-Serine + Acetyl-CoA <=> O-Acetyl-L-serine + CoA (R00586, EC 2.3.1.30). Catalysed by serine O-acetyltransferase: cgR_2466.
2. O-Acetyl-L-serine + Hydrogen sulfide => L-Cysteine. O-Acetyl-L-serine + Hydrogen sulfide <=> L-Cysteine + Acetate (R00897, EC 2.5.1.47). Catalysed by cysteine synthase: cgR_2465.

Methionine degradation (module M00035, partly present):
1. L-Methionine => S-Adenosyl-L-methionine. Orthophosphate + Diphosphate + S-Adenosyl-L-methionine <=> ATP + L-Methionine + H2O (R00177, EC 2.5.1.6). Catalysed by S-adenosylmethionine synthetase: cgR_1652.
2. S-Adenosyl-L-methionine => S-Adenosyl-L-homocysteine. S-Adenosyl-L-methionine + DNA cytosine <=> S-Adenosyl-L-homocysteine + 5-Methylcytosine in DNA (R04858, EC 2.1.1.37). Catalysed by DNA (cytosine-5)-methyltransferase 1: cgR_0920.
3. S-Adenosyl-L-homocysteine => L-Homocysteine. S-Adenosyl-L-homocysteine + H2O <=> Adenosine + L-Homocysteine (R00192, EC 3.13.2.1). Catalysed by adenosylhomocysteinase: cgR_0861.
4. L-Serine + L-Homocysteine => L-Cystathionine. Reaction R01290. No gene is listed for this step.

Further reactions:
S-Adenosylmethioninamine => 5'-Methylthioadenosine. S-Adenosylmethioninamine + Putrescine <=> 5'-Methylthioadenosine + Spermidine (R01920, EC 2.5.1.16). Catalysed by spermidine synthase: cgR_2603.
5'-Methylthioadenosine => 5-Methylthio-D-ribose. 5'-Methylthioadenosine + H2O <=> Adenine + 5-Methylthio-D-ribose (R01401, EC 3.2.2.9). Catalysed by adenosylhomocysteine nucleosidase: cgR_6145.
5'-Methylthioadenosine => S-Methyl-5-thio-D-ribose 1-phosphate. 5'-Methylthioadenosine + Orthophosphate <=> Adenine + S-Methyl-5-thio-D-ribose 1-phosphate (R01402, EC 2.4.2.28). Catalysed by purine-nucleoside/S-methyl-5'-thioadenosine phosphorylase / adenosine deaminase: cgR_2036.
S-Adenosyl-L-homocysteine => S-Ribosyl-L-homocysteine. S-Adenosyl-L-homocysteine + H2O <=> S-Ribosyl-L-homocysteine + Adenine (R00194, EC 3.2.2.9). Catalysed by adenosylhomocysteine nucleosidase: cgR_6145.
Methanethiol => L-Methionine. O-Acetyl-L-homoserine + Methanethiol <=> L-Methionine + Acetate (R00651, EC 2.5.1.49). Catalysed by O-acetylhomoserine (thiol)-lyase: cgR_0775.
L-Homoserine => O-Acetyl-L-homoserine. Acetyl-CoA + L-Homoserine <=> CoA + O-Acetyl-L-homoserine (R01776, EC 2.3.1.31). Catalysed by homoserine O-acetyltransferase/O-succinyltransferase: cgR_0774, cgR_0954.
O-Acetyl-L-homoserine => L-Homocysteine. O-Acetyl-L-homoserine + Hydrogen sulfide <=> L-Homocysteine + Acetate (R01287, EC 2.5.1.49). Catalysed by O-acetylhomoserine (thiol)-lyase: cgR_0775.
O-Acetyl-L-homoserine => L-Homocysteine. O-Acetyl-L-homoserine + Thiosulfate + Thioredoxin + H+ <=> L-Homocysteine + Sulfite + Thioredoxin disulfide + Acetate (R02026). Catalysed by cystathionine gamma-synthase: cgR_2348; O-acetylhomoserine (thiol)-lyase: cgR_0775.
O-Acetyl-L-homoserine => L-Cystathionine. O-Acetyl-L-homoserine + L-Cysteine <=> L-Cystathionine + Acetate (R03217, EC 2.5.1.48). Catalysed by cystathionine gamma-synthase: cgR_2348.
O-Succinyl-L-homoserine => 2-Oxobutanoate. O-Succinyl-L-homoserine + H2O <=> 2-Oxobutanoate + Succinate + Ammonia (R00999, EC 2.5.1.48). Catalysed by cystathionine gamma-synthase: cgR_2348.
2-Oxobutanoate <=> (S)-2-Aminobutanoate. (S)-2-Aminobutanoate + 2-Oxoglutarate <=> 2-Oxobutanoate + L-Glutamate (R10991, EC 2.6.1.42). Catalysed by branched-chain amino acid aminotransferase: cgR_2084.
O-Succinyl-L-homoserine => L-Homocysteine. O-Succinyl-L-homoserine + Hydrogen sulfide <=> L-Homocysteine + Succinate (R01288, EC 2.5.1.48). Catalysed by cystathionine gamma-synthase: cgR_2348.
L-Cysteine <=> Pyruvate. L-Cysteine + H2O <=> Hydrogen sulfide + Pyruvate + Ammonia (R00782, EC 4.4.1.13). Catalysed by cysteine-S-conjugate beta-lyase: cgR_2181, cgR_2801.
Mercaptopyruvate => 3-Mercaptolactate. 3-Mercaptolactate + NAD+ <=> Mercaptopyruvate + NADH + H+ (R03104, EC 1.1.1.27). Catalysed by L-lactate dehydrogenase: cgR_2812.
Mercaptopyruvate => Pyruvate. Mercaptopyruvate + Thioredoxin <=> Hydrogen sulfide + Pyruvate + Thioredoxin disulfide (R03105, EC 2.8.1.2). Catalysed by thiosulfate/3-mercaptopyruvate sulfurtransferase: cgR_0821, cgR_1485, cgR_2672.
L-Cystine => Thiocysteine. L-Cystine + H2O <=> Pyruvate + Ammonia + Thiocysteine (R02408, EC 4.4.1.13). Catalysed by cysteine-S-conjugate beta-lyase: cgR_2181, cgR_2801.
L-Serine => Dehydroalanine. L-Serine <=> Dehydroalanine + H2O (R00590, EC 4.3.1.17). Catalysed by L-serine dehydratase: cgR_1692.
O-Phospho-L-serine <=> 3-Phosphonooxypyruvate. O-Phospho-L-serine + 2-Oxoglutarate <=> 3-Phosphonooxypyruvate + L-Glutamate (R04173, EC 2.6.1.52). Catalysed by phosphoserine aminotransferase: cgR_0942.
3-Phosphonooxypyruvate <=> 3-Phospho-D-glycerate. 3-Phospho-D-glycerate + NAD+ <=> 3-Phosphonooxypyruvate + NADH + H+ (R01513, EC 1.1.1.95). Catalysed by D-3-phosphoglycerate dehydrogenase / 2-oxoglutarate reductase: cgR_1362.
O-Phospho-L-serine => L-Cysteine. O-Phospho-L-serine + Hydrogen sulfide <=> L-Cysteine + Orthophosphate (R07274, EC 2.5.1.47). Catalysed by cysteine synthase: cgR_2465.
(2R)-3-Sulfolactate <=> 3-Sulfopyruvate. (2R)-3-Sulfolactate + NAD+ <=> 3-Sulfopyruvate + NADH + H+ (R07136, EC 1.1.1.37). Catalysed by malate dehydrogenase: cgR_2262.

Modules complete in this genome:
Cysteine biosynthesis, serine => cysteine (M00021)
Methionine biosynthesis, aspartate => homoserine => methionine (M00017)
